BiGGr 562_10888: Metabolite Repair
Organism: Escherichia coli (genome 562.10888)
8 reactions and 2 genes.
The model file names no subsystems; reactions are grouped by the subsystem or pathway that their identifiers have in BiGG, VMH, KEGG or MetaCyc, so a group may be only a fragment of its pathway.

1. NADPHX dehydratase
   ADP(3-) + (S)-NADPHX(4-) -> adenosine 5'-monophosphate(2-) + hydron + NADPH(4-) + phosphate  (cytosol)
   Genes: OOACHKCM_04175
   Rhea 32235

2. NADPH hydratase
   H2O + NADPH(4-) -> (R)-NADPHX(4-)  (cytosol)
   Genes: OOACHKCM_01624
   Rhea 57368

3. NADPHX epimerase
   (R)-NADPHX(4-) <-> (S)-NADPHX(4-)  (cytosol)
   Genes: OOACHKCM_04175
   Rhea 32227

4. NADPH hydratase
   H2O + NADPH(4-) -> (S)-NADPHX(4-)  (cytosol)
   Genes: OOACHKCM_01624
   Rhea 57372

5. NADH hydratase
   H2O + NADH(2-) -> (R)-NADHX(2-)  (cytosol)
   Genes: OOACHKCM_01624
   Rhea 57360

6. NADHX epimerase
   (S)-NADHX(2-) <-> (R)-NADHX(2-)  (cytosol)
   Genes: OOACHKCM_04175
   Rhea 32215

7. NADHX dehydratase
   ADP(3-) + (S)-NADHX(2-) -> adenosine 5'-monophosphate(2-) + hydron + NADH(2-) + phosphate  (cytosol)
   Genes: OOACHKCM_04175
   Rhea 32223

8. NADH hydratase
   H2O + NADH(2-) -> (S)-NADHX(2-)  (cytosol)
   Genes: OOACHKCM_01624
   Rhea 57364

Genes: OOACHKCM_04175, OOACHKCM_01624